Biosynthesis of secondary metabolites - Torulaspora globosa (part 1 of 3)
KEGG pathway tgb01110
Organism: Torulaspora globosa (Eukaryotes > Fungi > Ascomycetes > Saccharomycetes)
Derived from the reference map by orthology, which does not show that the pathway is active here.
Class: Pathway map

[Ergocalciferol biosynthesis, FPP => ergosterol/ergocalciferol (module M00102, complete in this genome)]
(1) trans,trans-Farnesyl diphosphate <=> Presqualene diphosphate. 2 trans,trans-Farnesyl diphosphate <=> Diphosphate + Presqualene diphosphate (R00702, EC 2.5.1.21). Catalysed by farnesyl-diphosphate farnesyltransferase: HG536_0H00260.
(2) Presqualene diphosphate <=> Squalene. Presqualene diphosphate + NADPH + H+ <=> Diphosphate + Squalene + NADP+ (R02872, EC 2.5.1.21). Catalysed by farnesyl-diphosphate farnesyltransferase: HG536_0H00260.
(3) Squalene <=> (S)-2,3-Epoxysqualene. Squalene + Oxygen + [Reduced NADPH---hemoprotein reductase] <=> (S)-2,3-Epoxysqualene + [Oxidized NADPH---hemoprotein reductase] + H2O (R02874, EC 1.14.14.17). Catalysed by squalene monooxygenase: HG536_0E04540.
(4) (S)-2,3-Epoxysqualene <=> Lanosterol (R03199, EC 5.4.99.7). Catalysed by lanosterol synthase: HG536_0E02890.
(5) Lanosterol <=> 4,4-Dimethyl-5alpha-cholesta-8,14,24-trien-3beta-ol. Lanosterol + 3 [Reduced NADPH---hemoprotein reductase] + 3 Oxygen <=> 4,4-Dimethyl-5alpha-cholesta-8,14,24-trien-3beta-ol + Formate + 3 [Oxidized NADPH---hemoprotein reductase] + 4 H2O (R05640, EC 1.14.14.154). Catalysed by sterol 14alpha-demethylase: HG536_0A06110.
(6) 4,4-Dimethyl-5alpha-cholesta-8,14,24-trien-3beta-ol <=> 14-Demethyllanosterol. 14-Demethyllanosterol + NADP+ <=> 4,4-Dimethyl-5alpha-cholesta-8,14,24-trien-3beta-ol + NADPH + H+ (R05639, EC 1.3.1.70). Catalysed by Delta14-sterol reductase: HG536_0D05040.
(7) 14-Demethyllanosterol <=> 4alpha-Methylzymosterol-4-carboxylate. 14-Demethyllanosterol + 6 Ferrocytochrome b5 + 3 Oxygen + 6 H+ <=> 4alpha-Methylzymosterol-4-carboxylate + 6 Ferricytochrome b5 + 4 H2O (R07509, EC 1.14.18.9). Catalysed by methylsterol monooxygenase: HG536_0E01240, HG536_0E01500.
(8) 4alpha-Methylzymosterol-4-carboxylate <=> 3-Keto-4-methylzymosterol. 4alpha-Methylzymosterol-4-carboxylate + NADP+ <=> 3-Keto-4-methylzymosterol + NADPH + H+ + CO2 (R07494, EC 1.1.1.170). Catalysed by sterol-4alpha-carboxylate 3-dehydrogenase (decarboxylating): HG536_0D04270.
(9) 3-Keto-4-methylzymosterol <=> 4alpha-Methylzymosterol. 3-Keto-4-methylzymosterol + NADPH + H+ <=> 4alpha-Methylzymosterol + NADP+ (R07495, EC 1.1.1.270). Catalysed by 3-keto steroid reductase: HG536_0C01650.
(10) 4alpha-Methylzymosterol <=> 4alpha-Carboxy-5alpha-cholesta-8,24-dien-3beta-ol. 4alpha-Methylzymosterol + 6 Ferrocytochrome b5 + 3 Oxygen + 6 H+ <=> 4alpha-Carboxy-5alpha-cholesta-8,24-dien-3beta-ol + 6 Ferricytochrome b5 + 4 H2O (R12403, EC 1.14.18.9). Catalysed by methylsterol monooxygenase: HG536_0E01240, HG536_0E01500.
(11) 4alpha-Carboxy-5alpha-cholesta-8,24-dien-3beta-ol <=> Zymosterone. 4alpha-Carboxy-5alpha-cholesta-8,24-dien-3beta-ol + NADP+ <=> Zymosterone + NADPH + H+ + CO2 (R12404, EC 1.1.1.170). Catalysed by sterol-4alpha-carboxylate 3-dehydrogenase (decarboxylating): HG536_0D04270.
(12) Zymosterone <=> Zymosterol. Zymosterone + NADPH + H+ <=> Zymosterol + NADP+ (R12405, EC 1.1.1.270). Catalysed by 3-keto steroid reductase: HG536_0C01650.
(13) Zymosterol <=> Fecosterol. S-Adenosyl-L-methionine + Zymosterol <=> S-Adenosyl-L-homocysteine + Fecosterol (R04427, EC 2.1.1.41). Catalysed by sterol 24-C-methyltransferase: HG536_0A05480.
(14) Fecosterol <=> Episterol (R07497). Catalysed by C-8 sterol isomerase: HG536_0A08710.
(15) Episterol <=> 5-Dehydroepisterol. Episterol + 2 Ferrocytochrome b5 + Oxygen + 2 H+ <=> 5-Dehydroepisterol + 2 Ferricytochrome b5 + 2 H2O (R07491, EC 1.14.19.20). Catalysed by Delta7-sterol 5-desaturase: HG536_0B06600.
(16) 5-Dehydroepisterol <=> Ergosta-5,7,22,24(28)-tetraen-3beta-ol. 5-Dehydroepisterol + NADPH + H+ + Oxygen <=> Ergosta-5,7,22,24(28)-tetraen-3beta-ol + NADP+ + 2 H2O (R07506, EC 1.14.19.41). Catalysed by sterol 22-desaturase: HG536_0G01250.
(17) Ergosta-5,7,22,24(28)-tetraen-3beta-ol <=> Ergosterol. Ergosterol + NADP+ <=> Ergosta-5,7,22,24(28)-tetraen-3beta-ol + NADPH + H+ (R05641, EC 1.3.1.71). Catalysed by Delta24(24(1))-sterol reductase: HG536_0D04420.
(18) Ergosterol => Vitamin D2. Ergosterol + hn <=> Vitamin D2 (R03677). Non-enzymatic.

[Valine/isoleucine biosynthesis, pyruvate => valine / 2-oxobutanoate => isoleucine (module M00019, complete in this genome)]
(1) Pyruvate <=> (S)-2-Acetolactate. (S)-2-Acetolactate + CO2 <=> 2 Pyruvate (R00226, EC 2.2.1.6). Catalysed by acetolactate synthase I/II/III large subunit: HG536_0A03720; acetolactate synthase I/III small subunit: HG536_0C02720.
(2) (S)-2-Acetolactate <=> 3-Hydroxy-3-methyl-2-oxobutanoic acid (R05071, EC 1.1.1.86). Catalysed by ketol-acid reductoisomerase: HG536_0E01080.
(3) 3-Hydroxy-3-methyl-2-oxobutanoic acid <=> (R)-2,3-Dihydroxy-3-methylbutanoate. (R)-2,3-Dihydroxy-3-methylbutanoate + NADP+ <=> 3-Hydroxy-3-methyl-2-oxobutanoic acid + NADPH + H+ (R04440, EC 1.1.1.86). Catalysed by ketol-acid reductoisomerase: HG536_0E01080.
- Alternative to steps 2-3: (S)-2-Acetolactate => (R)-2,3-Dihydroxy-3-methylbutanoate. (R)-2,3-Dihydroxy-3-methylbutanoate + NADP+ <=> (S)-2-Acetolactate + NADPH + H+ (R04439, EC 1.1.1.86). Catalysed by ketol-acid reductoisomerase: HG536_0E01080.
(4) (R)-2,3-Dihydroxy-3-methylbutanoate <=> 3-Methyl-2-oxobutanoic acid. (R)-2,3-Dihydroxy-3-methylbutanoate <=> 3-Methyl-2-oxobutanoic acid + H2O (R04441, EC 4.2.1.9). Catalysed by dihydroxy-acid dehydratase: HG536_0E05010.
(5) 3-Methyl-2-oxobutanoic acid <=> L-Valine. L-Valine + 2-Oxoglutarate <=> 3-Methyl-2-oxobutanoic acid + L-Glutamate (R01214, EC 2.6.1.42). Catalysed by branched-chain amino acid aminotransferase: HG536_0C06520.
(6) New starting compound: 2-Oxobutanoate <=> (S)-2-Aceto-2-hydroxybutanoate. Pyruvate + 2-Oxobutanoate <=> (S)-2-Aceto-2-hydroxybutanoate + CO2 (R08648, EC 2.2.1.6). Catalysed by acetolactate synthase I/II/III large subunit: HG536_0A03720; acetolactate synthase I/III small subunit: HG536_0C02720.
(7) (S)-2-Aceto-2-hydroxybutanoate <=> (R)-3-Hydroxy-3-methyl-2-oxopentanoate (R05069, EC 1.1.1.86). Catalysed by ketol-acid reductoisomerase: HG536_0E01080.
(8) (R)-3-Hydroxy-3-methyl-2-oxopentanoate <=> (R)-2,3-Dihydroxy-3-methylpentanoate. (R)-2,3-Dihydroxy-3-methylpentanoate + NADP+ <=> (R)-3-Hydroxy-3-methyl-2-oxopentanoate + NADPH + H+ (R05068, EC 1.1.1.86). Catalysed by ketol-acid reductoisomerase: HG536_0E01080.
(9) (R)-2,3-Dihydroxy-3-methylpentanoate <=> (S)-3-Methyl-2-oxopentanoic acid. (R)-2,3-Dihydroxy-3-methylpentanoate <=> (S)-3-Methyl-2-oxopentanoic acid + H2O (R05070, EC 4.2.1.9). Catalysed by dihydroxy-acid dehydratase: HG536_0E05010.
(10) (S)-3-Methyl-2-oxopentanoic acid <=> L-Isoleucine. L-Isoleucine + 2-Oxoglutarate <=> (S)-3-Methyl-2-oxopentanoic acid + L-Glutamate (R02199, EC 2.6.1.42). Catalysed by branched-chain amino acid aminotransferase: HG536_0C06520.

[Heme biosynthesis, animals and fungi, glycine => heme (module M00868, complete in this genome)]
(1) Glycine <=> 5-Aminolevulinate. Succinyl-CoA + Glycine <=> 5-Aminolevulinate + CoA + CO2 (R00830, EC 2.3.1.37). Catalysed by 5-aminolevulinate synthase: HG536_0H01860.
(2) 5-Aminolevulinate <=> Porphobilinogen. 2 5-Aminolevulinate <=> Porphobilinogen + 2 H2O (R00036, EC 4.2.1.24). Catalysed by porphobilinogen synthase: HG536_0D04870.
(3) Porphobilinogen <=> Hydroxymethylbilane. 4 Porphobilinogen + H2O <=> Hydroxymethylbilane + 4 Ammonia (R00084, EC 2.5.1.61). Catalysed by hydroxymethylbilane synthase: HG536_0H01830.
(4) Hydroxymethylbilane <=> Uroporphyrinogen III. Hydroxymethylbilane <=> Uroporphyrinogen III + H2O (R03165, EC 4.2.1.75). Catalysed by uroporphyrinogen-III synthase: HG536_0D01740.
(5) Uroporphyrinogen III <=> Coproporphyrinogen III. Uroporphyrinogen III <=> Coproporphyrinogen III + 4 CO2 (R03197, EC 4.1.1.37). Catalysed by uroporphyrinogen decarboxylase: HG536_0C03620.
(6) Coproporphyrinogen III <=> Protoporphyrinogen IX. Coproporphyrinogen III + Oxygen <=> Protoporphyrinogen IX + 2 CO2 + 2 H2O (R03220, EC 1.3.3.3). Catalysed by coproporphyrinogen III oxidase: HG536_0C03520.
(7) Protoporphyrinogen IX <=> Protoporphyrin. Protoporphyrinogen IX + 3 Oxygen <=> Protoporphyrin + 3 Hydrogen peroxide (R03222, EC 1.3.3.4). Catalysed by protoporphyrinogen/coproporphyrinogen III oxidase: HG536_0C04150.
(8) Protoporphyrin <=> Heme. Protoporphyrin + Fe2+ <=> Heme + 2 H+ (R00310, EC 4.98.1.1). Catalysed by protoporphyrin/coproporphyrin ferrochelatase: HG536_0H04140.

[Shikimate pathway, phosphoenolpyruvate + erythrose-4P => chorismate (module M00022, complete in this genome)]
(1) Phosphoenolpyruvate + D-Erythrose 4-phosphate <=> 2-Dehydro-3-deoxy-D-arabino-heptonate 7-phosphate. Phosphoenolpyruvate + D-Erythrose 4-phosphate + H2O <=> 2-Dehydro-3-deoxy-D-arabino-heptonate 7-phosphate + Orthophosphate (R01826, EC 2.5.1.54). Catalysed by 3-deoxy-7-phosphoheptulonate synthase: HG536_0C03370, HG536_0D01830.
(2) 2-Dehydro-3-deoxy-D-arabino-heptonate 7-phosphate <=> 3-Dehydroquinate. 2-Dehydro-3-deoxy-D-arabino-heptonate 7-phosphate <=> 3-Dehydroquinate + Orthophosphate (R03083, EC 4.2.3.4). Catalysed by pentafunctional AROM polypeptide: HG536_0C01670.
(3) 3-Dehydroquinate <=> 3-Dehydroshikimate. 3-Dehydroquinate <=> 3-Dehydroshikimate + H2O (R03084, EC 4.2.1.10). Catalysed by pentafunctional AROM polypeptide: HG536_0C01670.
(4) 3-Dehydroshikimate <=> Shikimate. Shikimate + NADP+ <=> 3-Dehydroshikimate + NADPH + H+ (R02413, EC 1.1.1.25). Catalysed by pentafunctional AROM polypeptide: HG536_0C01670.
(5) Shikimate <=> Shikimate 3-phosphate. ATP + Shikimate <=> ADP + Shikimate 3-phosphate (R02412, EC 2.7.1.71). Catalysed by pentafunctional AROM polypeptide: HG536_0C01670.
(6) Shikimate 3-phosphate <=> 5-O-(1-Carboxyvinyl)-3-phosphoshikimate. Phosphoenolpyruvate + Shikimate 3-phosphate <=> Orthophosphate + 5-O-(1-Carboxyvinyl)-3-phosphoshikimate (R03460, EC 2.5.1.19). Catalysed by pentafunctional AROM polypeptide: HG536_0C01670.
(7) 5-O-(1-Carboxyvinyl)-3-phosphoshikimate <=> Chorismate. 5-O-(1-Carboxyvinyl)-3-phosphoshikimate <=> Chorismate + Orthophosphate (R01714, EC 4.2.3.5). Catalysed by chorismate synthase: HG536_0A02460.

[C5 isoprenoid biosynthesis, mevalonate pathway (module M00095, complete in this genome)]
(1) Acetyl-CoA <=> Acetoacetyl-CoA. 2 Acetyl-CoA <=> CoA + Acetoacetyl-CoA (R00238, EC 2.3.1.16, 2.3.1.9). Catalysed by acetyl-CoA C-acetyltransferase: HG536_0H01610; acetyl-CoA acyltransferase 1: HG536_0C00230.
(2) Acetoacetyl-CoA + Acetyl-CoA <=> (S)-3-Hydroxy-3-methylglutaryl-CoA. (S)-3-Hydroxy-3-methylglutaryl-CoA + CoA <=> Acetyl-CoA + H2O + Acetoacetyl-CoA (R01978, EC 2.3.3.10). Catalysed by hydroxymethylglutaryl-CoA synthase: HG536_0H00330.
(3) (S)-3-Hydroxy-3-methylglutaryl-CoA <=> (R)-Mevalonate. (R)-Mevalonate + CoA + 2 NADP+ <=> (S)-3-Hydroxy-3-methylglutaryl-CoA + 2 NADPH + 2 H+ (R02082, EC 1.1.1.34). Catalysed by hydroxymethylglutaryl-CoA reductase (NADPH): HG536_0C06050.
(4) (R)-Mevalonate <=> (R)-5-Phosphomevalonate. ATP + (R)-Mevalonate <=> ADP + (R)-5-Phosphomevalonate (R02245, EC 2.7.1.36). Catalysed by mevalonate kinase: HG536_0A08190.
(5) (R)-5-Phosphomevalonate <=> (R)-5-Diphosphomevalonate. ATP + (R)-5-Phosphomevalonate <=> ADP + (R)-5-Diphosphomevalonate (R03245, EC 2.7.4.2). Catalysed by phosphomevalonate kinase: HG536_0D01710.
(6) (R)-5-Diphosphomevalonate <=> Isopentenyl diphosphate. ATP + (R)-5-Diphosphomevalonate <=> ADP + Orthophosphate + Isopentenyl diphosphate + CO2 (R01121, EC 4.1.1.33). Catalysed by diphosphomevalonate decarboxylase: HG536_0A09360.
(7) Isopentenyl diphosphate <=> Dimethylallyl diphosphate (R01123, EC 5.3.3.2). Catalysed by isopentenyl-diphosphate Delta-isomerase: HG536_0A07100.

[Tryptophan biosynthesis, chorismate => tryptophan (module M00023, complete in this genome)]
(1) Chorismate <=> Anthranilate. Chorismate + Ammonia <=> Anthranilate + Pyruvate + H2O (R00985, EC 4.1.3.27). Catalysed by anthranilate synthase / indole-3-glycerol phosphate synthase: HG536_0G04770; anthranilate synthase component I: HG536_0B05510. Alternatively: Chorismate + L-Glutamine <=> Anthranilate + Pyruvate + L-Glutamate (R00986, EC 4.1.3.27). Catalysed by anthranilate synthase / indole-3-glycerol phosphate synthase: HG536_0G04770; anthranilate synthase component I: HG536_0B05510.
(2) Anthranilate <=> N-(5-Phospho-D-ribosyl)anthranilate. N-(5-Phospho-D-ribosyl)anthranilate + Diphosphate <=> Anthranilate + 5-Phospho-alpha-D-ribose 1-diphosphate (R01073, EC 2.4.2.18). Catalysed by anthranilate phosphoribosyltransferase: HG536_0E00790.
(3) N-(5-Phospho-D-ribosyl)anthranilate <=> 1-(2-Carboxyphenylamino)-1-deoxy-D-ribulose 5-phosphate (R03509, EC 5.3.1.24). Catalysed by phosphoribosylanthranilate isomerase: HG536_0G02950.
(4) 1-(2-Carboxyphenylamino)-1-deoxy-D-ribulose 5-phosphate <=> Indoleglycerol phosphate. 1-(2-Carboxyphenylamino)-1-deoxy-D-ribulose 5-phosphate <=> Indoleglycerol phosphate + CO2 + H2O (R03508, EC 4.1.1.48). Catalysed by anthranilate synthase / indole-3-glycerol phosphate synthase: HG536_0G04770.
(5) Indoleglycerol phosphate <=> L-Tryptophan. L-Serine + Indoleglycerol phosphate <=> L-Tryptophan + D-Glyceraldehyde 3-phosphate + H2O (R02722, EC 4.2.1.20). Catalysed by tryptophan synthase: HG536_0D04620.

[Glyoxylate cycle (module M00012, complete in this genome)]
(1) Acetyl-CoA + Oxaloacetate <=> Citrate. Citrate + CoA <=> Acetyl-CoA + H2O + Oxaloacetate (R00351, EC 2.3.3.1). Catalysed by citrate synthase: HG536_0B06080, HG536_C02985.
(2) Citrate <=> cis-Aconitate. Citrate <=> cis-Aconitate + H2O (R01325, EC 4.2.1.3). Catalysed by aconitate hydratase: HG536_0E05680.
(3) cis-Aconitate <=> Isocitrate. Isocitrate <=> cis-Aconitate + H2O (R01900, EC 4.2.1.3). Catalysed by aconitate hydratase: HG536_0E05680.
(4) Isocitrate <=> Glyoxylate. Isocitrate <=> Succinate + Glyoxylate (R00479, EC 4.1.3.1). Catalysed by isocitrate/methylisocitrate lyase: HG536_0B06200, HG536_0C04950.
(5) Acetyl-CoA + Glyoxylate <=> (S)-Malate. (S)-Malate + CoA <=> Acetyl-CoA + H2O + Glyoxylate (R00472, EC 2.3.3.9). Catalysed by malate synthase: HG536_0D03190.
(6) (S)-Malate <=> Oxaloacetate. (S)-Malate + NAD+ <=> Oxaloacetate + NADH + H+ (R00342, EC 1.1.1.37). Catalysed by malate dehydrogenase: HG536_0A03220, HG536_0E02340, HG536_0G00440.

[Threonine biosynthesis, aspartate => homoserine => threonine (module M00018, complete in this genome)]
(1) L-Aspartate <=> 4-Phospho-L-aspartate. ATP + L-Aspartate <=> ADP + 4-Phospho-L-aspartate (R00480, EC 2.7.2.4). Catalysed by aspartate kinase: HG536_0C04750.
(2) 4-Phospho-L-aspartate <=> L-Aspartate 4-semialdehyde. L-Aspartate 4-semialdehyde + Orthophosphate + NADP+ <=> 4-Phospho-L-aspartate + NADPH + H+ (R02291, EC 1.2.1.11). Catalysed by aspartate-semialdehyde dehydrogenase: HG536_0C01190.
(3) L-Aspartate 4-semialdehyde <=> L-Homoserine. L-Homoserine + NAD+ <=> L-Aspartate 4-semialdehyde + NADH + H+ (R01773, EC 1.1.1.3). Catalysed by homoserine dehydrogenase: HG536_0C06370. Alternatively: L-Homoserine + NADP+ <=> L-Aspartate 4-semialdehyde + NADPH + H+ (R01775, EC 1.1.1.3). Catalysed by homoserine dehydrogenase: HG536_0C06370.
(4) L-Homoserine <=> O-Phospho-L-homoserine. ATP + L-Homoserine <=> ADP + O-Phospho-L-homoserine (R01771, EC 2.7.1.39). Catalysed by homoserine kinase: HG536_0E03680.
(5) O-Phospho-L-homoserine <=> L-Threonine. O-Phospho-L-homoserine + H2O <=> L-Threonine + Orthophosphate (R01466, EC 4.2.3.1). Catalysed by threonine synthase: HG536_0A08950.

[Leucine biosynthesis, 2-oxoisovalerate => 2-oxoisocaproate (module M00432, complete in this genome)]
(1) 3-Methyl-2-oxobutanoic acid + Acetyl-CoA <=> alpha-Isopropylmalate. alpha-Isopropylmalate + CoA <=> Acetyl-CoA + 3-Methyl-2-oxobutanoic acid + H2O (R01213, EC 2.3.3.13). Catalysed by 2-isopropylmalate synthase: HG536_0D03350.
(2) alpha-Isopropylmalate <=> (2R,3S)-3-Isopropylmalate. alpha-Isopropylmalate <=> 2-Isopropylmaleate + H2O (R03968, EC 4.2.1.33). Catalysed by 3-isopropylmalate dehydratase: HG536_0D04470, HG536_0F00100. Then: (2R,3S)-3-Isopropylmalate <=> 2-Isopropylmaleate + H2O (R04001, EC 4.2.1.33). Catalysed by 3-isopropylmalate dehydratase: HG536_0D04470, HG536_0F00100.
(3) (2R,3S)-3-Isopropylmalate => 4-Methyl-2-oxopentanoate. (2R,3S)-3-Isopropylmalate + NAD+ <=> (2S)-2-Isopropyl-3-oxosuccinate + NADH + H+ (R04426, EC 1.1.1.85). Catalysed by 3-isopropylmalate dehydrogenase: HG536_0C02810. Then: 4-Methyl-2-oxopentanoate + CO2 <=> (2S)-2-Isopropyl-3-oxosuccinate (R01652). Non-enzymatic.

[Phenylalanine biosynthesis, chorismate => phenylpyruvate => phenylalanine (module M00024, complete in this genome)]
(1) Chorismate <=> Prephenate (R01715, EC 5.4.99.5). Catalysed by chorismate mutase: HG536_0B02300.
(2) Prephenate <=> Phenylpyruvate. Prephenate <=> Phenylpyruvate + H2O + CO2 (R01373, EC 4.2.1.51). Catalysed by prephenate dehydratase: HG536_0E02500.
(3) Phenylpyruvate <=> L-Phenylalanine. L-Phenylalanine + 2-Oxoglutarate <=> Phenylpyruvate + L-Glutamate (R00694, EC 2.6.1.1, 2.6.1.5, 2.6.1.57, 2.6.1.9). Catalysed by histidinol-phosphate aminotransferase: HG536_0B03110; aromatic amino acid aminotransferase I / 2-aminoadipate transaminase: HG536_0D05130; aromatic amino acid aminotransferase II: HG536_0G04140; aspartate aminotransferase, cytoplasmic: HG536_0A03510; aspartate aminotransferase, mitochondrial: HG536_0A04060.

[C10-C20 isoprenoid biosynthesis, non-plant eukaryotes (module M00367, complete in this genome)]
(1) Dimethylallyl diphosphate + Isopentenyl diphosphate <=> Geranyl diphosphate. Dimethylallyl diphosphate + Isopentenyl diphosphate <=> Diphosphate + Geranyl diphosphate (R01658, EC 2.5.1.1). Catalysed by farnesyl diphosphate synthase: HG536_0B03420; geranylgeranyl diphosphate synthase, type III: HG536_0D01100.
(2) Geranyl diphosphate + Isopentenyl diphosphate <=> trans,trans-Farnesyl diphosphate. Geranyl diphosphate + Isopentenyl diphosphate <=> Diphosphate + trans,trans-Farnesyl diphosphate (R02003, EC 2.5.1.10). Catalysed by farnesyl diphosphate synthase: HG536_0B03420; geranylgeranyl diphosphate synthase, type III: HG536_0D01100.
(3) trans,trans-Farnesyl diphosphate + Isopentenyl diphosphate <=> Geranylgeranyl diphosphate. trans,trans-Farnesyl diphosphate + Isopentenyl diphosphate <=> Diphosphate + Geranylgeranyl diphosphate (R02061, EC 2.5.1.29). Catalysed by geranylgeranyl diphosphate synthase, type III: HG536_0D01100.

[Histidine biosynthesis, PRPP => histidine (module M00026, partly present)]
(1) 5-Phospho-alpha-D-ribose 1-diphosphate <=> 1-(5-Phospho-D-ribosyl)-ATP. 1-(5-Phospho-D-ribosyl)-ATP + Diphosphate <=> ATP + 5-Phospho-alpha-D-ribose 1-diphosphate (R01071, EC 2.4.2.17). Catalysed by ATP phosphoribosyltransferase: HG536_0C04820.
(2) 1-(5-Phospho-D-ribosyl)-ATP <=> Phosphoribosyl-AMP. 1-(5-Phospho-D-ribosyl)-ATP + H2O <=> Phosphoribosyl-AMP + Diphosphate (R04035, EC 3.6.1.31). Catalysed by phosphoribosyl-ATP pyrophosphohydrolase / phosphoribosyl-AMP cyclohydrolase / histidinol dehydrogenase: HG536_0B00640.
(3) Phosphoribosyl-AMP <=> 5-(5-Phospho-D-ribosylaminoformimino)-1-(5-phosphoribosyl)-imidazole-4-carboxamide. Phosphoribosyl-AMP + H2O <=> 5-(5-Phospho-D-ribosylaminoformimino)-1-(5-phosphoribosyl)-imidazole-4-carboxamide (R04037, EC 3.5.4.19). Catalysed by phosphoribosyl-ATP pyrophosphohydrolase / phosphoribosyl-AMP cyclohydrolase / histidinol dehydrogenase: HG536_0B00640.
(4) 5-(5-Phospho-D-ribosylaminoformimino)-1-(5-phosphoribosyl)-imidazole-4-carboxamide <=> N-(5'-Phospho-D-1'-ribulosylformimino)-5-amino-1-(5''-phospho-D-ribosyl)-4-imidazolecarboxamide. Reaction R04640. No gene is listed for this step.
(5) N-(5'-Phospho-D-1'-ribulosylformimino)-5-amino-1-(5''-phospho-D-ribosyl)-4-imidazolecarboxamide <=> D-erythro-1-(Imidazol-4-yl)glycerol 3-phosphate. N-(5'-Phospho-D-1'-ribulosylformimino)-5-amino-1-(5''-phospho-D-ribosyl)-4-imidazolecarboxamide + L-Glutamine <=> D-erythro-1-(Imidazol-4-yl)glycerol 3-phosphate + 1-(5'-Phosphoribosyl)-5-amino-4-imidazolecarboxamide + L-Glutamate (R04558, EC 4.3.2.10). Catalysed by imidazole glycerol-phosphate synthase: HG536_0D01840.
(6) D-erythro-1-(Imidazol-4-yl)glycerol 3-phosphate <=> 3-(Imidazol-4-yl)-2-oxopropyl phosphate. D-erythro-1-(Imidazol-4-yl)glycerol 3-phosphate <=> 3-(Imidazol-4-yl)-2-oxopropyl phosphate + H2O (R03457, EC 4.2.1.19). Catalysed by imidazoleglycerol-phosphate dehydratase: HG536_0A07120.
(7) 3-(Imidazol-4-yl)-2-oxopropyl phosphate <=> L-Histidinol phosphate. L-Histidinol phosphate + 2-Oxoglutarate <=> 3-(Imidazol-4-yl)-2-oxopropyl phosphate + L-Glutamate (R03243, EC 2.6.1.9). Catalysed by histidinol-phosphate aminotransferase: HG536_0B03110.
(8) L-Histidinol phosphate <=> L-Histidinol. L-Histidinol phosphate + H2O <=> L-Histidinol + Orthophosphate (R03013, EC 3.1.3.15). Catalysed by histidinol-phosphatase (PHP family): HG536_0F02330.
(9) L-Histidinol <=> L-Histidinal. L-Histidinol + NAD+ <=> L-Histidinal + NADH + H+ (R03012, EC 1.1.1.23). Catalysed by phosphoribosyl-ATP pyrophosphohydrolase / phosphoribosyl-AMP cyclohydrolase / histidinol dehydrogenase: HG536_0B00640.
(10) L-Histidinal <=> L-Histidine. L-Histidinal + H2O + NAD+ <=> L-Histidine + NADH + H+ (R01163, EC 1.1.1.23). Catalysed by phosphoribosyl-ATP pyrophosphohydrolase / phosphoribosyl-AMP cyclohydrolase / histidinol dehydrogenase: HG536_0B00640.

[Riboflavin biosynthesis, plants and bacteria, GTP => riboflavin/FMN/FAD (module M00125, partly present)]
(1) GTP <=> 2,5-Diamino-6-(5-phospho-D-ribosylamino)pyrimidin-4(3H)-one. GTP + 4 H2O <=> Formate + 2,5-Diamino-6-(5-phospho-D-ribosylamino)pyrimidin-4(3H)-one + 2 Orthophosphate (R00425, EC 3.5.4.25). Catalysed by GTP cyclohydrolase II: HG536_0D04070.
(2) 2,5-Diamino-6-(5-phospho-D-ribosylamino)pyrimidin-4(3H)-one <=> 5-Amino-6-(5'-phosphoribosylamino)uracil. Reaction R03459. No gene is listed for this step.
(3) 5-Amino-6-(5'-phosphoribosylamino)uracil <=> 5-Amino-6-(5'-phospho-D-ribitylamino)uracil. Reaction R03458. No gene is listed for this step.
(4) 5-Amino-6-(5'-phospho-D-ribitylamino)uracil <=> 5-Amino-6-(1-D-ribitylamino)uracil. Reaction R07280. No gene is listed for this step.
(5) New starting compound: D-Ribulose 5-phosphate <=> L-3,4-Dihydroxybutan-2-one 4-phosphate. D-Ribulose 5-phosphate <=> L-3,4-Dihydroxybutan-2-one 4-phosphate + Formate (R07281, EC 4.1.99.12). Catalysed by 3,4-dihydroxy 2-butanone 4-phosphate synthase: HG536_0G01970.
(6) 5-Amino-6-(1-D-ribitylamino)uracil + L-3,4-Dihydroxybutan-2-one 4-phosphate <=> 6,7-Dimethyl-8-(D-ribityl)lumazine. 5-Amino-6-(1-D-ribitylamino)uracil + L-3,4-Dihydroxybutan-2-one 4-phosphate <=> 6,7-Dimethyl-8-(D-ribityl)lumazine + 2 H2O + Orthophosphate (R04457, EC 2.5.1.78). Catalysed by 6,7-dimethyl-8-ribityllumazine synthase: HG536_0E00270.
(7) 6,7-Dimethyl-8-(D-ribityl)lumazine <=> Riboflavin. 2 6,7-Dimethyl-8-(D-ribityl)lumazine <=> Riboflavin + 5-Amino-6-(1-D-ribitylamino)uracil (R00066, EC 2.5.1.9). Catalysed by riboflavin synthase: HG536_0C04300.
(8) Riboflavin <=> FMN. ATP + Riboflavin <=> ADP + FMN (R00549, EC 2.7.1.26). Catalysed by riboflavin kinase: HG536_0H01800.
(9) FMN <=> FAD. ATP + FMN <=> Diphosphate + FAD (R00161, EC 2.7.7.2). Catalysed by FAD synthetase: HG536_0G02480.

[Siroheme biosynthesis, glutamyl-tRNA => siroheme (module M00846, partly present)]
(1) L-Glutamyl-tRNA(Glu) <=> (S)-4-Amino-5-oxopentanoate. Reaction R04109. No gene is listed for this step.
(2) (S)-4-Amino-5-oxopentanoate <=> 5-Aminolevulinate. Reaction R02272. No gene is listed for this step.
(3) 5-Aminolevulinate <=> Porphobilinogen. Reaction R00036 (HG536_0D04870), as in step 2 of module M00868.
(4) Porphobilinogen <=> Hydroxymethylbilane. Reaction R00084 (HG536_0H01830), as in step 3 of module M00868.
(5) Hydroxymethylbilane <=> Uroporphyrinogen III. Reaction R03165 (HG536_0D01740), as in step 4 of module M00868.
(6) Uroporphyrinogen III <=> Precorrin 2. 2 S-Adenosyl-L-methionine + Uroporphyrinogen III <=> 2 S-Adenosyl-L-homocysteine + Precorrin 2 (R03194, EC 2.1.1.107). Catalysed by uroporphyrin-III C-methyltransferase: HG536_0H02740.
(7) Precorrin 2 <=> Sirohydrochlorin. Precorrin 2 + NAD+ <=> Sirohydrochlorin + NADH + H+ (R03947, EC 1.3.1.76). Catalysed by precorrin-2 dehydrogenase / sirohydrochlorin ferrochelatase: HG536_0H03770.
(8) Sirohydrochlorin <=> Siroheme. Siroheme + 2 H+ <=> Fe2+ + Sirohydrochlorin (R02864, EC 4.99.1.4). Catalysed by precorrin-2 dehydrogenase / sirohydrochlorin ferrochelatase: HG536_0H03770.

[Pantothenate biosynthesis, valine/L-aspartate => pantothenate (module M00119, partly present)]
(1) L-Valine <=> 3-Methyl-2-oxobutanoic acid. Reaction R01214 (HG536_0C06520), as in step 5 of module M00019.
(2) 3-Methyl-2-oxobutanoic acid <=> 2-Dehydropantoate. 5,10-Methylenetetrahydrofolate + 3-Methyl-2-oxobutanoic acid + H2O <=> Tetrahydrofolate + 2-Dehydropantoate (R01226, EC 2.1.2.11). Catalysed by 3-methyl-2-oxobutanoate hydroxymethyltransferase: HG536_0A06830.
(3) 2-Dehydropantoate <=> (R)-Pantoate. (R)-Pantoate + NADP+ <=> 2-Dehydropantoate + NADPH + H+ (R02472, EC 1.1.1.169). Catalysed by 2-dehydropantoate 2-reductase: HG536_0E03050.
(4) New starting compound: L-Aspartate <=> beta-Alanine. L-Aspartate <=> beta-Alanine + CO2 (R00489, EC 4.1.1.15). Catalysed by glutamate decarboxylase: HG536_0H00980.
(5) (R)-Pantoate + beta-Alanine <=> Pantothenate. ATP + (R)-Pantoate + beta-Alanine <=> AMP + Diphosphate + Pantothenate (R02473, EC 6.3.2.1). Catalysed by pantoate--beta-alanine ligase: HG536_0H02270.

[Ornithine-ammonia cycle (module M00978, partly present)]
(1) Ammonia <=> L-Glutamine. ATP + L-Glutamate + Ammonia <=> ADP + Orthophosphate + L-Glutamine (R00253, EC 6.3.1.2). Catalysed by glutamine synthetase: HG536_0B04100.
(2) L-Glutamine <=> Carbamoyl phosphate. 2 ATP + L-Glutamine + HCO3- + H2O <=> 2 ADP + Orthophosphate + L-Glutamate + Carbamoyl phosphate (R00575, EC 6.3.5.5). Catalysed by carbamoyl-phosphate synthase large subunit: HG536_0B03630; carbamoyl-phosphate synthase small subunit: HG536_0D01320; carbamoyl-phosphate synthase / aspartate carbamoyltransferase: HG536_0F01080.
(3) Carbamoyl phosphate <=> L-Citrulline. Carbamoyl phosphate + L-Ornithine <=> Orthophosphate + L-Citrulline (R01398, EC 2.1.3.3). Catalysed by ornithine carbamoyltransferase: HG536_0F01610.
(4) L-Citrulline <=> N-(L-Arginino)succinate. ATP + L-Citrulline + L-Aspartate <=> AMP + Diphosphate + N-(L-Arginino)succinate (R01954, EC 6.3.4.5). Catalysed by argininosuccinate synthase: HG536_0G02720.
(5) N-(L-Arginino)succinate <=> L-Arginine. N-(L-Arginino)succinate <=> Fumarate + L-Arginine (R01086, EC 4.3.2.1). Catalysed by argininosuccinate lyase: HG536_0F02360.
(6) L-Arginine <=> CO2 + Ammonia. Reaction R13308. No gene is listed for this step.
